One subsystem of Fischerella-sp-NIES-3754 (paromita98/RECONSTRUCTION-OF-GENOME-SCALE-METABOLIC-MODEL), a genome-scale metabolic model of an organism or community that the file does not name: 13 reactions and 1 gene.

reaction | equation | compartment | EC | gene rule | PMID
Adenosine aminohydrolase | H2O + H+ + Adenosine -> NH3 + Inosine | cytosol | 3.5.4.4 | NZ_AP017305_1_4699021_4699803 | -
inosine:phosphate alpha-D-ribosyltransferase | Phosphate + Inosine <-> Ribose 1-phosphate + HYXN | cytosol | 2.4.2.1 | NZ_AP017305_1_4699021_4699803 | -
Deoxyinosine:orthophosphate ribosyltransferase | Phosphate + Deoxyinosine <-> HYXN + deoxyribose-1-phosphate | cytosol | 2.4.2.1 | NZ_AP017305_1_4699021_4699803 | -
Deoxyguanosine:orthophosphate ribosyltransferase | Phosphate + Deoxyguanosine <-> Guanine + deoxyribose-1-phosphate | cytosol | 2.4.2.1 | NZ_AP017305_1_4699021_4699803 | -
guanosine:phosphate alpha-D-ribosyltransferase | Phosphate + Guanosine <-> Ribose 1-phosphate + Guanine | cytosol | 2.4.2.1 | NZ_AP017305_1_4699021_4699803 | -
Adenosine:phosphate alpha-D-ribosyltransferase | Phosphate + Adenosine <-> Adenine + Ribose 1-phosphate | cytosol | 2.4.2.1 | NZ_AP017305_1_4699021_4699803 | -
Deoxyadenosine:orthophosphate ribosyltransferase | Phosphate + Deoxyadenosine <-> Adenine + deoxyribose-1-phosphate | cytosol | 2.4.2.1 | NZ_AP017305_1_4699021_4699803 | -
deoxyuridine:orthophosphate 2-deoxy-D-ribosyltransferase | Phosphate + Deoxyuridine <-> Uracil + deoxyribose-1-phosphate | cytosol | 2.4.2.1 | NZ_AP017305_1_4699021_4699803 | -
purine-nucleoside:phosphate ribosyltransferase | Phosphate + Nebularine <-> Ribose 1-phosphate + Purine | cytosol | 2.4.2.1 | NZ_AP017305_1_4699021_4699803 | -
N-Ribosylnicotinamide:orthophosphate ribosyltransferase | Phosphate + N-Ribosylnicotinamide -> H+ + Ribose 1-phosphate + Nicotinamide | cytosol | 2.4.2.1 | NZ_AP017305_1_4699021_4699803 | -
Nicotinate D-ribonucleoside:orthophosphate ribosyltransferase | Phosphate + Nicotinate D-ribonucleoside -> H+ + Ribose 1-phosphate + Niacin | cytosol | 2.4.2.1 | NZ_AP017305_1_4699021_4699803 | -
Xanthosine:orthophosphate ribosyltransferase | Phosphate + Xanthosine -> Ribose 1-phosphate + XAN | cytosol | 2.4.2.1 | NZ_AP017305_1_4699021_4699803 | -
Deoxyadenosine aminohydrolase | H2O + H+ + Deoxyadenosine -> NH3 + Deoxyinosine | cytosol | 3.5.4.4 | NZ_AP017305_1_4699021_4699803 | -

Subsystem: purine deoxyribonucleosides degradation II